One subsystem of HOT1A3_4OrMore_gapfill_model_SEED_model (wosnat/HOT1A3-model), a genome-scale metabolic model of an organism or community that the file does not name: 14 reactions and 12 genes.
The model file names no subsystems; reactions are grouped by the subsystem or pathway that their identifiers have in BiGG, VMH, KEGG or MetaCyc, so a group may be only a fragment of its pathway.

1. chorismate:L-glutamine aminotransferase, EC 2.6.1.85
   L-Glutamine + Chorismate <=> L-Glutamate + ADC  (cytosol_0)
   Genes: ACZ81_RS10125

2. 7,8-dihydropteroate:L-glutamate ligase (ADP-forming), EC 6.3.2.12, 6.3.2.17
   ATP + L-Glutamate + Dihydropteroate => ADP + Phosphate + H+ + Dihydrofolate  (cytosol_0)
   Genes: ACZ81_RS12280

3. 4-amino-4-deoxychorismate pyruvate-lyase, EC 4.1.3.38
   ADC => Pyruvate + H+ + ABEE  (cytosol_0)
   Genes: ACZ81_RS08580

4. 2 amino 4 hydroxy 6 hydroxymethyl 7 8 dihydropteridine diphosphate 4 aminobenzoate 2 amino 4 hydroxydihydropteridine 6 methenyltransferase, EC 2.5.1.15
   ABEE + 2-Amino-4-hydroxy-6-hydroxymethyl-7-8-dihydropteridinediphosphate => PPi + H+ + Dihydropteroate  (cytosol_0)
   Genes: ACZ81_RS09385

5. 2 amino 4 hydroxy 6 hydroxymethyl 7 8 dihydropteridine 4 aminobenzoate 2 amino 4 hydroxydihydropteridine 6 methenyltransferase, EC 2.5.1.15
   ABEE + 6-hydroxymethyl dihydropterin <=> H2O + Dihydropteroate  (cytosol_0)
   Genes: ACZ81_RS09385

6. GTP 8 9 hydrolase, EC 3.5.4.16
   H2O + GTP => Formamidopyrimidine nucleoside triphosphate  (cytosol_0)
   Genes: ACZ81_RS18665 or ACZ81_RS18145

7. formamidopyrimidine nucleoside triphosphate amidohydrolase, EC 3.5.4.16
   H2O + Formamidopyrimidine nucleoside triphosphate <=> Formate + H+ + 2,5-Diaminopyrimidine nucleoside triphosphate  (cytosol_0)
   Genes: ACZ81_RS18145 or ACZ81_RS18665

8. 2 5 Diaminopyrimidine nucleoside triphosphate mutase, EC 3.5.4.16
   2,5-Diaminopyrimidine nucleoside triphosphate <=> 2,5-Diamino-6-(5'-triphosphoryl-3',4'-trihydroxy-2'-oxopentyl)- amino-4-oxopyrimidine  (cytosol_0)
   Genes: ACZ81_RS18665 or ACZ81_RS18145

9. 2 Amino 4 hydroxy 6 erythro 1 2 3 trihydroxypropyl dihydropteridine triphosphate hydrolase, EC 3.5.4.16
   2,5-Diamino-6-(5'-triphosphoryl-3',4'-trihydroxy-2'-oxopentyl)- amino-4-oxopyrimidine => H2O + 7,8-Dihydroneopterin 3'-triphosphate  (cytosol_0)
   Genes: ACZ81_RS18665 or ACZ81_RS18145

10. Dihydroneopterin triphosphate pyrophosphatase, EC 3.6.1.-, 3.6.1.67
   H2O + 7,8-Dihydroneopterin 3'-triphosphate => PPi + 2 H+ + Dihydroneopterin phosphate  (cytosol_0)
   Genes: ACZ81_RS06390

11. 2 Amino 4 hydroxy 6 erythro 1 2 3 trihydroxypropyl dihydropteridine triphosphate phosphohydrolase alkaline optimum, EC 3.1.3.1
   3 H2O + 7,8-Dihydroneopterin 3'-triphosphate => 3 Phosphate + 3 H+ + Dihydroneopterin  (cytosol_0)
   Genes: ACZ81_RS13675

12. 2 amino 4 hydroxy 6 D erythro 1 2 3 trihydroxypropyl 7 8 dihydropteridine glycolaldehyde lyase, EC 4.1.2.25
   Dihydroneopterin <=> Glycolaldehyde + 6-hydroxymethyl dihydropterin  (cytosol_0)
   Genes: ACZ81_RS03295

13. ATP 2 amino 4 hydroxy 6 hydroxymethyl 7 8 dihydropteridine 6 pyrophosphotransferase, EC 2.7.6.3
   ATP + 6-hydroxymethyl dihydropterin => AMP + H+ + 2-Amino-4-hydroxy-6-hydroxymethyl-7-8-dihydropteridinediphosphate  (cytosol_0)
   Genes: ACZ81_RS03300 or ACZ81_RS17820

14. 7 aminomethyl 7 carbaguanine NADP plus oxidoreductase, EC 1.7.1.13
   2 NADP + Base Q <=> 2 NADPH + 3 H+ + 7-Cyano-7-deazaguanine  (cytosol_0)
   Genes: ACZ81_RS04765

Subsystem: Folate biosynthesis